Cardiolipin Biosynthesis CL(i-12:0/a-13:0/i-17:0/a-13:0)[rac] (PW362939)

Organism: Homo sapiens
Category: Metabolic

Summary
Cardiolipin (CL) is an important component of the inner mitochondrial membrane where it constitutes about 20% of the total lipid composition. It is essential for the optimal function of numerous enzymes that are involved in mitochondrial energy metabolism (Wikipedia). Cardiolipin biosynthesis occurs mainly in the mitochondria, but there also exists an alternative synthesis route for CDP-diacylglycerol that takes place in the endoplasmic reticulum. This second route may supplement this pathway. All membrane-localized enzymes are coloured dark green in the image. First, dihydroxyacetone phosphate (or glycerone phosphate) from glycolysis is used by the cytosolic enzyme glycerol-3-phosphate dehydrogenase [NAD(+)] to synthesize sn-glycerol 3-phosphate. Second, the mitochondrial outer membrane enzyme glycerol-3-phosphate acyltransferase esterifies an acyl-group to the sn-1 position of sn-glycerol 3-phosphate to form 1-acyl-sn-glycerol 3-phosphate (lysophosphatidic acid or LPA). Third, the enzyme 1-acyl-sn-glycerol-3-phosphate acyltransferase converts LPA into phosphatidic acid (PA or 1,2-diacyl-sn-glycerol 3-phosphate) by esterifying an acyl-group to the sn-2 position of the glycerol backbone. PA is then transferred to the inner mitochondrial membrane to continue cardiolipin synthesis. Fourth, magnesium-dependent phosphatidate cytidylyltransferase catalyzes the conversion of PA into CDP-diacylglycerol. Fifth, CDP-diacylglycerol--glycerol-3-phosphate 3-phosphatidyltransferase synthesizes phosphatidylglycerophosphate (PGP). Sixth, phosphatidylglycerophosphatase and protein-tyrosine phosphatase dephosphorylates PGP to form phosphatidylglycerol (PG). Last, cardiolipin synthase catalyzes the synthesis of cardiolipin by transferring a phosphatidyl group from a second CDP-diacylglycerol to PG. It requires a divalent metal cation cofactor.

Reactions among these elements
1. Dihydroxyacetone phosphate + NADH => Glycerol 3-phosphate + NAD; enzyme: Glycerol-3-phosphate dehydrogenase [NAD(+)], cytoplasmic (GPD1)
2. Isododecanoyl-CoA + Glycerol 3-phosphate => Coenzyme A + LysoPA(i-12:0/0:0); enzyme: Glycerol-3-phosphate acyltransferase (GPAM)
3. LysoPA(i-12:0/0:0) + Anteisotridecanoyl-CoA => PA(i-12:0/a-13:0) + Coenzyme A; enzyme: 1-Acyl-sn-glycerol-3-phosphate acyltransferase epsilon (AGPAT5)
4. Cytidine triphosphate + PA(i-12:0/a-13:0) => Pyrophosphate + CDP-DG(i-12:0/a-13:0); enzyme: Phosphatidate cytidylyltransferase 2 (CDS2)
5. CDP-DG(i-12:0/a-13:0) + Glycerol 3-phosphate => PGP(i-12:0/a-13:0) + Cytidine monophosphate; enzyme: CDP-diacylglycerol--glycerol-3-phosphate 3-phosphatidyltransferase, mitochondrial (PGS1)

Proteins
Glycerol-3-phosphate dehydrogenase [NAD(+)], cytoplasmic (GPD1, P21695); 1-Acyl-sn-glycerol-3-phosphate acyltransferase epsilon (AGPAT5, Q9NUQ2); Phosphatidate cytidylyltransferase 2 (CDS2, O95674); CDP-diacylglycerol--glycerol-3-phosphate 3-phosphatidyltransferase, mitochondrial (PGS1, Q32NB8); Phosphatidylglycerophosphatase and protein-tyrosine phosphatase 1 (PTPMT1, Q8WUK0); Cardiolipin synthase (CRLS1, Q9UJA2); Glycerol-3-phosphate acyltransferase

Genes in the diagram
GPAM

Metabolites
Anteisotridecanoyl-CoA; CDP-DG(i-12:0/a-13:0); CDP-DG(i-17:0/a-13:0); Coenzyme A; Cytidine monophosphate; Cytidine triphosphate; Dihydroxyacetone phosphate; Glycerol 3-phosphate; Hydrogen Ion; Isododecanoyl-CoA; LysoPA(i-12:0/0:0); NAD; NADH; PA(i-12:0/a-13:0); PG(16:0/16:0); PGP(i-12:0/a-13:0); Phosphate; Pyrophosphate; Water

References
PMID 16678169, PMID 21173190, PMID 22409430, PMID 16460752